One subsystem of AGORA2 Staphylococcus aureus M0239, a genome-scale metabolic model of Staphylococcus aureus M0239, version 2.01: 191 reactions and 151 genes (part 2 of 2).

reaction | equation | compartment | EC | gene rule | PMID
Glycyl-L-tyrosine transport via ABC system | ATP [cytosol] + Glycyl-L-tyrosine [extracellular space] + H2O [cytosol] => ADP [cytosol] + Glycyl-L-tyrosine [cytosol] + H+ [cytosol] + phosphate [cytosol] | several | - | (SY7_RS05920 or SY7_RS05940) or (SY7_RS05910 or SY7_RS05950) or (SY7_RS05915 or SY7_RS05935) or SY7_RS13190 or (SY7_RS05925 or SY7_RS15315 or SY7_RS05930) | -
Glycine Reversible Transport via Proton Symport | Glycine [extracellular space] + H+ [extracellular space] <=> Glycine [cytosol] + H+ [cytosol] | several | - | 1157018.3.1090_7.peg or 1157018.3.1798_7.peg | -
H2O Transport via Diffusion | H2O [extracellular space] <=> H2O [cytosol] | several | - | - | -
h2s transport (diffusion) | Hydrogen sulfide [extracellular space] <=> Hydrogen sulfide [cytosol] | several | - | - | -
Heme transport via ABC system | ATP [cytosol] + H2O [cytosol] + Protoheme [extracellular space] => ADP [cytosol] + H+ [cytosol] + Protoheme [cytosol] + phosphate [cytosol] | several | 3.6.3.41 | SY7_RS11820 and SY7_RS11815 and (SY7_RS11825 or SY7_RS06155 or SY7_RS14740) | -
Mercury (Hg+2) ABC transporter | ATP [cytosol] + H2O [cytosol] + Hg2+ [cytosol] => ADP [cytosol] + H+ [cytosol] + Hg2+ [extracellular space] + phosphate [cytosol] | several | - | SY7_RS13610 | -
Transport of L-Histidine by Y+ Transporter | L-histidine [cytosol] <=> L-histidine [extracellular space] | several | - | 1157018.3.1677_16.peg | -
Hydroxymethylpyrimidine transport via ABC | 4-Amino-5-hydroxymethyl-2-methylpyrimidine [extracellular space] + ATP [cytosol] + H2O [cytosol] => 4-Amino-5-hydroxymethyl-2-methylpyrimidine [cytosol] + ADP [cytosol] + H+ [cytosol] + phosphate [cytosol] | several | - | 1157018.3.468_29.peg | -
L-isoleucine reversible transport via proton symport | H+ [extracellular space] + L-isoleucine [extracellular space] <=> H+ [cytosol] + L-isoleucine [cytosol] | several | - | SY7_RS15095 or SY7_RS15645 or SY7_RS08010 | -
Transport of L-Isoleucine  via Sodium Symport | L-isoleucine [extracellular space] + Sodium [extracellular space] => L-isoleucine [cytosol] + Sodium [cytosol] | several | - | 1157018.3.2210_27.peg or 1157018.3.2320_27.peg | -
Inosine Transport in via Proton Symport, Reversible | H+ [extracellular space] + Inosine [extracellular space] <=> H+ [cytosol] + Inosine [cytosol] | several | - | SY7_RS04045 | -
Lactose transport via PEP:Pyr PTS | Lactose [extracellular space] + Phosphoenolpyruvate [cytosol] => Lactose 6-phosphate [cytosol] + Pyruvate [cytosol] | several | 2.8.3.1 | SY7_RS11890 or SY7_RS11895 or SY7_RS11890 | -
L-leucine reversible transport via proton symport | H+ [extracellular space] + L-leucine [extracellular space] <=> H+ [cytosol] + L-leucine [cytosol] | several | - | SY7_RS15645 or SY7_RS15095 or SY7_RS08010 | -
Transport of L-Leucine via Sodium Symport | L-leucine [extracellular space] + Sodium [extracellular space] => L-leucine [cytosol] + Sodium [cytosol] | several | - | 1157018.3.2210_27.peg or 1157018.3.2320_27.peg | -
L-lysine transport out via proton antiport (cytoplasm to extracellular) | H+ [extracellular space] + L-lysine [cytosol] => H+ [cytosol] + L-lysine [extracellular space] | several | - | SY7_RS05465 | -
L-Lactate Reversible Transport via Proton Symport | H+ [extracellular space] + L-lactate [extracellular space] <=> H+ [cytosol] + L-lactate [cytosol] | several | - | SY7_RS14715 or SY7_RS12705 | -
na1[c]/malate symporter | L-malate [extracellular space] + Sodium [extracellular space] <=> L-malate [cytosol] + Sodium [cytosol] | several | - | SY7_RS14275 | -
L-malate reversible transport via proton symport | H+ [extracellular space] + L-malate [extracellular space] <=> H+ [cytosol] + L-malate [cytosol] | several | - | SY7_RS14275 | -
maltohexaose transport via ABC system | ATP [cytosol] + H2O [cytosol] + Maltohexaose [extracellular space] => ADP [cytosol] + H+ [cytosol] + Maltohexaose [cytosol] + phosphate [cytosol] | several | - | SY7_RS15210 or SY7_RS15215 or SY7_RS15200 or SY7_RS15205 | -
Maltotriose transport via ABC system | ATP [cytosol] + H2O [cytosol] + maltotriose [extracellular space] => ADP [cytosol] + H+ [cytosol] + maltotriose [cytosol] + phosphate [cytosol] | several | 3.6.3 | SY7_RS15215 and SY7_RS15200 and SY7_RS15210 and SY7_RS15205 | -
maltose transport via ABC system | ATP [cytosol] + H2O [cytosol] + Maltose [extracellular space] => ADP [cytosol] + H+ [cytosol] + Maltose [cytosol] + phosphate [cytosol] | several | 3.6.3.19 | SY7_RS15200 or SY7_RS15200 or (SY7_RS15215 and SY7_RS15210 and SY7_RS15205) | -
maltose transport via PEP:Pyr PTS | Maltose [extracellular space] + Phosphoenolpyruvate [cytosol] => Maltose 6-phosphate [cytosol] + Pyruvate [cytosol] | several | - | SY7_RS15340 and SY7_RS06385 and SY7_RS15340 and unknown gene | -
Mannose-6-phosphate transport via phosphate antiport | D-Mannose 6-phosphate [extracellular space] + 2 phosphate [cytosol] => D-Mannose 6-phosphate [cytosol] + 2 phosphate [extracellular space] | several | - | SY7_RS15240 | -
mannose transport via ABC transporter | ATP [cytosol] + H2O [cytosol] + D-Mannose [extracellular space] => ADP [cytosol] + H+ [cytosol] + D-Mannose [cytosol] + phosphate [cytosol] | several | - | - | -
D-mannose transport via PEP:Pyr PTS | D-Mannose [extracellular space] + Phosphoenolpyruvate [cytosol] => D-Mannose 6-phosphate [cytosol] + Pyruvate [cytosol] | several | - | SY7_RS14020 and unknown gene and SY7_RS14020 and SY7_RS14020 and SY7_RS06385 | -
L-methionyl-L-alanine transport via ABC system | ATP [cytosol] + H2O [cytosol] + L-methionyl-L-alanine [extracellular space] => ADP [cytosol] + H+ [cytosol] + L-methionyl-L-alanine [cytosol] + phosphate [cytosol] | several | - | (SY7_RS05920 or SY7_RS05940) or (SY7_RS05910 or SY7_RS05950) or (SY7_RS05935 or SY7_RS05915) or SY7_RS13190 or (SY7_RS05930 or SY7_RS05925 or SY7_RS15315) | -
D-methionine transport via ABC system | ATP [cytosol] + H2O [cytosol] + D-Methionine [extracellular space] => ADP [cytosol] + H+ [cytosol] + D-Methionine [cytosol] + phosphate [cytosol] | several | - | (SY7_RS05535 or SY7_RS16380) and unknown gene and (SY7_RS05530 or SY7_RS16375) | -
L-methionine S-oxide transport via ABC system | ATP [cytosol] + H2O [cytosol] + L-Methionine Sulfoxide [extracellular space] => ADP [cytosol] + H+ [cytosol] + L-Methionine Sulfoxide [cytosol] + phosphate [cytosol] | several | - | unknown gene and (SY7_RS05535 or SY7_RS16380) and (SY7_RS16375 or SY7_RS05530) | -
L-methionine R-oxide transport via ABC system | ATP [cytosol] + H2O [cytosol] + L-methionine-R-sulfoxide [extracellular space] => ADP [cytosol] + H+ [cytosol] + L-methionine-R-sulfoxide [cytosol] + phosphate [cytosol] | several | - | (SY7_RS05530 or SY7_RS16375) and (SY7_RS16380 or SY7_RS05535) and unknown gene | -
L-methionine transport via ABC system | ATP [cytosol] + H2O [cytosol] + L-methionine [extracellular space] => ADP [cytosol] + H+ [cytosol] + L-methionine [cytosol] + phosphate [cytosol] | several | - | 1157018.3.2034_28.peg or 1157018.3.2035_27.peg or 1157018.3.2036_26.peg or 1157018.3.2475_23.peg or 1157018.3.2476_24.peg or 1157018.3.2477_25.peg or 1157018.3.301_23.peg or 1157018.3.303_25.peg | -
L-methionine reversible transport via proton symport | H+ [extracellular space] + L-methionine [extracellular space] <=> H+ [cytosol] + L-methionine [cytosol] | several | - | 1157018.3.1687.peg | -
Menaquinone Secretion/ Uptake (Menaquinone 8) | Menaquinone 8 [cytosol] <=> Menaquinone 8 [extracellular space] | several | - | - | -
mannitol transport via PEP:Pyr PTS | D-Mannitol [extracellular space] + Phosphoenolpyruvate [cytosol] => D-Mannitol 1-phosphate [cytosol] + Pyruvate [cytosol] | several | - | SY7_RS11675 and unknown gene and SY7_RS11675 and SY7_RS06385 and SY7_RS11685 | -
manganese transport via ABC system | ATP [cytosol] + H2O [cytosol] + Mn2+ [extracellular space] => ADP [cytosol] + H+ [cytosol] + Mn2+ [cytosol] + phosphate [cytosol] | several | 3.6.3.35 | SY7_RS04630 and unknown gene and SY7_RS04625 and SY7_RS04620 | -
manganese transport in via proton symport | H+ [extracellular space] + Mn2+ [extracellular space] => H+ [cytosol] + Mn2+ [cytosol] | several | - | SY7_RS06490 | -
Menaquinone 7 secretion | Menaquinone 7 [cytosol] => Menaquinone 7 [extracellular space] | several | - | - | -
Nicotinic acid transport by proton symport reversible | H+ [cytosol] + Nicotinate [cytosol] <=> H+ [extracellular space] + Nicotinate [extracellular space] | several | - | - | -
sodium transport out via proton antiport | H+ [extracellular space] + Sodium [cytosol] => H+ [cytosol] + Sodium [extracellular space] | several | - | (SY7_RS13055 or SY7_RS06020 or SY7_RS04615) or (SY7_RS12380 and (SY7_RS06020 or SY7_RS04615 or SY7_RS13055)) | -
Nicotinamide transport by proton symport reversible | H+ [cytosol] + Nicotinamide [cytosol] <=> H+ [extracellular space] + Nicotinamide [extracellular space] | several | - | - | -
Transport of Ammonium ion | Ammonium [extracellular space] <=> Ammonium [cytosol] | several | 3.2.1.18 | - | -
nickel transport via ABC system | ATP [cytosol] + H2O [cytosol] + nickel [extracellular space] => ADP [cytosol] + H+ [cytosol] + nickel [cytosol] + phosphate [cytosol] | several | 3.6.3.24 | SY7_RS14290 | -
nitrate transport in via proton symport | H+ [extracellular space] + Nitrate [extracellular space] => H+ [cytosol] + Nitrate [cytosol] | several | - | SY7_RS12805 | -
nitrate transport in via nitrite antiport | Nitrite [cytosol] + Nitrate [extracellular space] => Nitrite [extracellular space] + Nitrate [cytosol] | several | - | 1157018.3.1748_9.peg | -
O2 transport in via diffusion | O2 [extracellular space] => O2 [cytosol] | several | - | - | -
Lead (Pb+2) ABC transporter | ATP [cytosol] + H2O [cytosol] + Lead [cytosol] => ADP [cytosol] + H+ [cytosol] + Lead [extracellular space] + phosphate [cytosol] | several | - | SY7_RS13610 | -
pimelate transport via diffusion, reversible | Pimelate [extracellular space] <=> Pimelate [cytosol] | several | - | - | -
phosphate transport via ABC system | ATP [cytosol] + H2O [cytosol] + phosphate [extracellular space] => ADP [cytosol] + H+ [cytosol] + 2 phosphate [cytosol] | several | 3.6.3.27 | SY7_RS07920 and SY7_RS07915 and SY7_RS07910 and SY7_RS07905 | -
PIt6b irreversible | H+ [extracellular space] + phosphate [extracellular space] => H+ [cytosol] + phosphate [cytosol] | several | - | SY7_RS04780 | -
PIt7ir | 3 Sodium [extracellular space] + phosphate [extracellular space] => 3 Sodium [cytosol] + phosphate [cytosol] | several | - | SY7_RS14690 | -
Pantothenate sodium symporter | Sodium [extracellular space] + (R)-Pantothenate [extracellular space] => Sodium [cytosol] + (R)-Pantothenate [cytosol] | several | - | 1157018.3.1284_1.peg | -
Diphosphate export via proton symport | H+ [cytosol] + Diphosphate [cytosol] => H+ [extracellular space] + Diphosphate [extracellular space] | several | - | SY7_RS04780 | -
Transport of Proline via Pat4 | L-proline [extracellular space] <=> L-proline [cytosol] | several | - | SY7_RS04295 | -
L proline transport in via proton symport | H+ [extracellular space] + L-proline [extracellular space] => H+ [cytosol] + L-proline [cytosol] | several | - | SY7_RS04295 | -
Na+/Proline-L Symporter | Sodium [extracellular space] + L-proline [extracellular space] => Sodium [cytosol] + L-proline [cytosol] | several | - | SY7_RS10500 | -
Putrescine-ABC transport | ATP [cytosol] + H2O [cytosol] + Putrescine [extracellular space] => ADP [cytosol] + H+ [cytosol] + phosphate [cytosol] + Putrescine [cytosol] | several | 3.6.3.31 | SY7_RS06475 and unknown genes and SY7_RS06460 and SY7_RS06465 and unknown gene and SY7_RS06470 | -
riboflavin transport in via proton symport reversible | H+ [extracellular space] + Riboflavin [extracellular space] <=> H+ [cytosol] + Riboflavin [cytosol] | several | - | SY7_RS08385 | -
salicin transport via PEP:Pyr PTS | Phosphoenolpyruvate [cytosol] + Salicin [extracellular space] => Pyruvate [cytosol] + Salicin 6-phosphate [cytosol] | several | - | unknown genes and SY7_RS06385 and unknown gene | -
D sorbitol transport via PEPPyr PTS | Phosphoenolpyruvate [cytosol] + D-glucitol [extracellular space] => Pyruvate [cytosol] + D-Sorbitol 6-phosphate [cytosol] | several | - | SY7_RS06385 and unknown genes | -
L-serine reversible transport via proton symport | H+ [extracellular space] + L-serine [extracellular space] <=> H+ [cytosol] + L-serine [cytosol] | several | - | SY7_RS09365 or SY7_RS13050 | -
Siroheme transport via ABC system | ATP [cytosol] + H2O [cytosol] + Siroheme [extracellular space] => ADP [cytosol] + H+ [cytosol] + phosphate [cytosol] + Siroheme [cytosol] | several | - | - | -
sulfate transport in via proton symport | H+ [extracellular space] + sulfate [extracellular space] <=> H+ [cytosol] + sulfate [cytosol] | several | - | - | -
spermidine transport via ABC system | ATP [cytosol] + H2O [cytosol] + Spermidine [extracellular space] => ADP [cytosol] + H+ [cytosol] + phosphate [cytosol] + Spermidine [cytosol] | several | 3.6.3.31 | SY7_RS06460 and SY7_RS06465 and SY7_RS06470 and unknown gene and SY7_RS06475 and unknown genes | -
succinate transport via proton symport | H+ [extracellular space] + Succinate [extracellular space] <=> H+ [cytosol] + Succinate [cytosol] | several | - | - | -
sucrose transport via PEP:Pyr PTS | Phosphoenolpyruvate [cytosol] + Sucrose [extracellular space] => Pyruvate [cytosol] + Sucrose 6-phosphate [cytosol] | several | 2.7.1.69 | SY7_RS06385 and SY7_RS12760 and unknown gene and SY7_RS12760 | -
Thymidine Transport in via Proton Symport Reversible | H+ [extracellular space] + Thymidine [extracellular space] <=> H+ [cytosol] + Thymidine [cytosol] | several | - | SY7_RS04045 | -
Thymidine Transport in via Sodium Symport | Sodium [extracellular space] + Thymidine [extracellular space] => Sodium [cytosol] + Thymidine [cytosol] | several | - | SY7_RS15680 | -
thiamine transport via ABC system | ATP [cytosol] + H2O [cytosol] + Thiamin [extracellular space] => ADP [cytosol] + H+ [cytosol] + phosphate [cytosol] + Thiamin [cytosol] | several | - | - | -
Thiamine Transprot (Passive - Red Blood Cell) | Thiamin [extracellular space] <=> Thiamin [cytosol] | several | - | - | -
Trimethylamine N-oxide transport via proton symport, reversible | H+ [extracellular space] + Trimethylamine N-oxide [extracellular space] <=> H+ [cytosol] + Trimethylamine N-oxide [cytosol] | several | - | - | -
Trimethylamine transport via proton symport, reversible | H+ [extracellular space] + trimethylamine [extracellular space] <=> H+ [cytosol] + trimethylamine [cytosol] | several | - | - | -
trehalose transport via PEP:Pyr PTS | Phosphoenolpyruvate [cytosol] + Trehalose [extracellular space] => Pyruvate [cytosol] + alpha,alpha-Trehalose 6-phosphate [cytosol] | several | 2.7.1.69 | SY7_RS06385 and SY7_RS16435 and SY7_RS16435 and unknown gene | -
uracil transport in via proton symport | H+ [extracellular space] + uracil [extracellular space] => H+ [cytosol] + uracil [cytosol] | several | - | SY7_RS06970 | -
Urea Transport via Facilitate Diffusion | Urea [extracellular space] <=> Urea [cytosol] | several | - | SY7_RS12315 | -
Uridine Transport in via Proton Symport Reversible | H+ [extracellular space] + Uridine [extracellular space] <=> H+ [cytosol] + Uridine [cytosol] | several | - | SY7_RS04045 | -
Uridine Transport in via Sodium Symport | Sodium [extracellular space] + Uridine [extracellular space] => Sodium [cytosol] + Uridine [cytosol] | several | - | SY7_RS15680 | -
L-valine reversible transport via proton symport | H+ [extracellular space] + L-valine [extracellular space] <=> H+ [cytosol] + L-valine [cytosol] | several | - | SY7_RS08010 or SY7_RS15645 or SY7_RS15095 | -
L-Valine Transport in via Sodium Symport | Sodium [extracellular space] + L-valine [extracellular space] => Sodium [cytosol] + L-valine [cytosol] | several | - | 1157018.3.2210_27.peg or 1157018.3.2320_27.peg | -
xanthine transport in via proton symport | H+ [extracellular space] + Xanthine [extracellular space] => H+ [cytosol] + Xanthine [cytosol] | several | - | 1157018.3.2401.peg | -
zinc transport via ABC system | ATP [cytosol] + H2O [cytosol] + Zinc [extracellular space] => ADP [cytosol] + H+ [cytosol] + phosphate [cytosol] + Zinc [cytosol] | several | 3.6.3.5 | SY7_RS08735 and unknown gene and SY7_RS08730 | -
Major Facilitator (Mfs) Tcdb:2.A.18.6.3 | L-glutamate [extracellular space] + Sodium [extracellular space] => L-glutamate [cytosol] + Sodium [cytosol] | several | - | SY7_RS12595 | -
Free Diffusion | formaldehyde [extracellular space] <=> formaldehyde [cytosol] | several | - | - | -
Major Facilitator(MFS) TCDB:2.A.1.14.6 | Chloride [extracellular space] <=> Chloride [cytosol] | several | - | - | -
7-Aminoclonazepam transport, reversible, hypothetical reaction | 7-Aminoclonazepam [extracellular space] <=> 7-Aminoclonazepam [cytosol] | several | - | - | -
7-Amino Nitrozepam transport, reversible, hypothetical reaction | 7-Amino Nitrozepam [extracellular space] <=> 7-Amino Nitrozepam [cytosol] | several | - | - | -
Chloramphenicol transport, reversible, hypothetical reaction | Chloramphenicol [extracellular space] <=> Chloramphenicol [cytosol] | several | - | - | -
Clonazepam transport, reversible, hypothetical reaction | Clonazepam [extracellular space] <=> Clonazepam [cytosol] | several | - | - | -
Nitrosochloramphenicol transport, reversible, hypothetical reaction | Nitrosochloramphenicol [extracellular space] <=> Nitrosochloramphenicol [cytosol] | several | - | - | -
Nitrazepam transport, reversible, hypothetical reaction | Nitrazepam, Benzalin, Neozepam [extracellular space] <=> Nitrazepam, Benzalin, Neozepam [cytosol] | several | - | - | -
Adenosylcobalamin transport via ABC system | Adenosylcobalamin [extracellular space] + ATP [cytosol] + H2O [cytosol] => Adenosylcobalamin [cytosol] + ADP [cytosol] + H+ [cytosol] + phosphate [cytosol] | several | - | 1157018.3.100_55.peg or 1157018.3.1547_55.peg | -
Release of B12 by SIMPle Diffusion | Adenosylcobalamin [cytosol] => Adenosylcobalamin [extracellular space] | several | - | - | -
Cob(1)alamin transport via ABC system | ATP [cytosol] + Cob(I)alamin [extracellular space] + H2O [cytosol] => ADP [cytosol] + Cob(I)alamin [cytosol] + H+ [cytosol] + phosphate [cytosol] | several | 3.6.3.33 | - | -
Cobalamin secretion | Cob(I)alamin [cytosol] => Cob(I)alamin [extracellular space] | several | - | - | -
Copper transport via ABC system | ATP [cytosol] + Cu2+ [extracellular space] + H2O [cytosol] => ADP [cytosol] + Cu2+ [cytosol] + H+ [cytosol] + phosphate [cytosol] | several | 3.6.3.4 | SY7_RS13610 | -
Copper export via ATPase | ATP [cytosol] + Cu2+ [cytosol] + H2O [cytosol] => ADP [cytosol] + Cu2+ [extracellular space] + H+ [cytosol] + phosphate [cytosol] | several | 3.6.3, 3.6.3.4 | SY7_RS13610 | -
H+/K+ Gastric/Non-Gastric P-ATPase And ABC ATPase | ATP [cytosol] + H2O [cytosol] + potassium [extracellular space] => ADP [cytosol] + H+ [extracellular space] + potassium [cytosol] + phosphate [cytosol] | several | 3.6.3.10, 3.6.3.12 | SY7_RS11310 or SY7_RS11315 or SY7_RS11305 | -
potassium transport via uniport reversible (facilitated diffusion) | potassium [extracellular space] <=> potassium [cytosol] | several | - | - | -
potassium proton antiporter irreversible | H+ [extracellular space] + potassium [cytosol] => H+ [cytosol] + potassium [extracellular space] | several | - | SY7_RS06405 | -
ammonium transport out via K+ antiport | potassium [cytosol] + Ammonium [extracellular space] => potassium [extracellular space] + Ammonium [cytosol] | several | - | SY7_RS11120 | -
magnesium transport via ABC system | ATP [cytosol] + H2O [cytosol] + magnesium [extracellular space] => ADP [cytosol] + H+ [cytosol] + magnesium [cytosol] + phosphate [cytosol] | several | 3.6.3.2 | - | -
magnesium transport in/out via permease (no H+) | magnesium [cytosol] <=> magnesium [extracellular space] | several | - | SY7_RS12605 or SY7_RS12755 | -
D-ribose transport out via ABC system | ATP [cytosol] + H2O [cytosol] + D-ribose [cytosol] => ADP [cytosol] + H+ [cytosol] + phosphate [cytosol] + D-ribose [extracellular space] | several | - | SY7_RS15475 and unknown genes | -
D-ribose transport via ABC system | ATP [cytosol] + H2O [cytosol] + D-ribose [extracellular space] => ADP [cytosol] + H+ [cytosol] + phosphate [cytosol] + D-ribose [cytosol] | several | 3.6.3.17 | (unknown gene and SY7_RS15475 and unknown genes or SY7_RS15480 | -

Subsystem: Transport, extracellular